One subsystem of KBase model GCF_000300455.3, a genome-scale metabolic model of Kosakonia sacchari SP1: 8 reactions and 13 genes.
The model file names no subsystems; reactions are grouped by the subsystem or pathway that their identifiers have in BiGG, VMH, KEGG or MetaCyc, so a group may be only a fragment of its pathway.

1. Lactose galactohydrolase, EC 3.2.1.108, 3.2.1.23
   H2O + LACT ⇌ D-Glucose + Galactose  (cytosol)
   Genes: C813_RS31000 and C813_RS40545
   KEGG R06114

2. Amylomaltase (maltohexaose), EC 2.4.1.25
   Maltose + Maltohexaose ⇌ D-Glucose + Maltoheptaose  (cytosol)
   Genes: malQ [C813_RS24540]

3. Maltodextrin phosphorylase (maltoheptaose)
   Phosphate + Maltoheptaose ⇌ Glucose-1-phosphate + Maltohexaose  (cytosol)
   Genes: malP [C813_RS24535]

4. Maltodextrin phosphorylase (maltopentaose)
   Phosphate + Maltopentaose ⇌ Glucose-1-phosphate + Maltotetraose  (cytosol)
   Genes: malP [C813_RS24535]

5. Maltodextrin phosphorylase (maltohexaose)
   Phosphate + Maltohexaose ⇌ Glucose-1-phosphate + Maltopentaose  (cytosol)
   Genes: malP [C813_RS24535]

6. Acetyl-CoA:maltose O-acetyltransferase, EC 2.3.1.79
   Acetyl-CoA + Maltose → CoA + Acetyl-maltose  (cytosol)
   Genes: maa [C813_RS40465] and C813_RS31365
   KEGG R06251

7. D-Mannitol-1-phosphate:NAD+ 5-oxidoreductase, EC 1.1.1.17
   NAD + D-mannitol-1-phosphate ⇌ NADH + H+ + D-fructose-6-phosphate  (cytosol)
   Genes: mtlD [C813_RS23665]
   KEGG R00758

8. Arbutin 6-phosphate glucohydrolase, EC 3.2.1.86
   H2O + Arbutin-6P ⇌ D-glucose-6-phosphate + Quinol  (cytosol)
   Genes: C813_RS30165 and C813_RS40100 and C813_RS38705 and C813_RS26915 and C813_RS38700 and C813_RS38575

Genes: C813_RS31000, C813_RS40545, malP, maa, C813_RS31365, mtlD, C813_RS30165, C813_RS40100, C813_RS38705, C813_RS26915, C813_RS38700, C813_RS38575, malQ

Subsystem: Alternate Carbon Metabolism